Vitamin B6 metabolism in [Enterobacter] lignolyticus SCF1
Subsystem of KBase model GCF_000164865.1, a genome-scale metabolic model of [Enterobacter] lignolyticus SCF1. It holds 12 reactions and 12 genes.
The model file names no subsystems; reactions are grouped by the subsystem or pathway that their identifiers have in BiGG, VMH, KEGG or MetaCyc, so a group may be only a fragment of its pathway.

1. pyridoxine 5'-phosphate synthase (rxn04070_c0), EC 2.6.99.2
   1-deoxy-D-xylulose5-phosphate + 3-Amino-2-oxopropyl phosphate → 2 H2O + Phosphate + H+ + Pyridoxine phosphate  (cytosol)
   Genes: ENTCL_RS05885
   KEGG R05838

2. ATP:pyridoxine 5'-phosphotransferase (rxn01396_c0), EC 2.7.1.-, 2.7.1.35
   ATP + Pyridoxol ⇌ ADP + H+ + Pyridoxine phosphate  (cytosol)
   Genes: ENTCL_RS10955 and ENTCL_RS06645
   KEGG R01909

3. Pyridoxine 5-phosphate:oxygen oxidoreductase (deaminating) (rxn00209_c0), EC 1.4.3.5
   O2 + Pyridoxine phosphate → Pyridoxal phosphate + H2O2  (cytosol)
   Genes: ENTCL_RS10945
   KEGG R00278

4. ATP:pyridoxal 5'-phosphotransferase (rxn00124_c0), EC 2.7.1.35
   ATP + Pyridoxal ⇌ ADP + Pyridoxal phosphate + H+  (cytosol)
   Genes: ENTCL_RS10955 and ENTCL_RS06645
   KEGG R00174

5. D-erythrose 4-phosphate:NAD+ oxidoreductase (rxn01331_c0), EC 1.2.1.72
   H2O + NAD + D-Erythrose4-phosphate → NADH + 2 H+ + 4-Phosphoerythronate  (cytosol)
   Genes: (ENTCL_RS10090 and ENTCL_RS11055 and ENTCL_RS13020) or ENTCL_RS04135
   KEGG R01825

6. 4-phospho-D-erythronate:NAD+ 2-oxidoreductase (rxn02939_c0), EC 1.1.1.290
   NAD + 4-Phosphoerythronate ⇌ NADH + H+ + 2-Oxo-3-hydroxy-4-phosphobutanoate  (cytosol)
   Genes: ENTCL_RS07005
   KEGG R04210

7. O-Phospho-4-hydroxy-L-threonine:2-oxoglutarate aminotransferase (rxn03445_c0), EC 2.6.1.52
   2-Oxoglutarate + 4-(Phosphonooxy)-threonine ⇌ L-Glutamate + 2-Oxo-3-hydroxy-4-phosphobutanoate  (cytosol)
   Genes: ENTCL_RS14300
   KEGG R05085

8. NAD-dependent threonine 4-phosphate dehydrogenase (rxn03951_c0), EC 1.1.1.262
   NAD + 4-(Phosphonooxy)-threonine ⇌ NADH + H+ + 2-Amino-3-oxo-4-phosphonooxybutyrate  (cytosol)
   Genes: ENTCL_RS18335
   KEGG R05681

9. O-Phospho-4-hydroxy-L-threonine phospho-lyase (adding water) (rxn03446_c0), EC 4.2.3.1
   H2O + 4-(Phosphonooxy)-threonine → Phosphate + 4-Hydroxy-L-threonine  (cytosol)
   Genes: ENTCL_RS18550
   KEGG R05086

10. ATP:pyridoxal 5'-phosphotransferase (rxn01807_c0), EC 2.7.1.35
   ATP + PM ⇌ ADP + H+ + Pyridoxamine phosphate  (cytosol)
   Genes: ENTCL_RS10955 and ENTCL_RS06645
   KEGG R02493

11. Pyridoxamine-5'-phosphate:oxygen oxidoreductase (deaminating) (rxn00208_c0), EC 1.4.3.5
   H2O + O2 + Pyridoxamine phosphate → NH3 + Pyridoxal phosphate + H2O2  (cytosol)
   Genes: ENTCL_RS10945
   KEGG R00277

12. Pyridoxal 5-phosphate synthase (rxn05144_c0)
   L-Glutamine + Glyceraldehyde3-phosphate + D-Ribulose5-phosphate → 3 H2O + Phosphate + Pyridoxal phosphate + L-Glutamate + H+  (cytosol)

Genes: ENTCL_RS05885, ENTCL_RS10090, ENTCL_RS11055, ENTCL_RS13020, ENTCL_RS04135, ENTCL_RS10945, ENTCL_RS18335, ENTCL_RS07005, ENTCL_RS10955, ENTCL_RS06645, ENTCL_RS18550, ENTCL_RS14300